NAD salvage pathway II (PNC IV cycle) in Turicimonas muris
Subsystem of YL45 (AGStecher/OMM12-Resource), a genome-scale metabolic model of Turicimonas muris. It holds 4 reactions and 2 genes.

- H2O + NAD => 2 H+ + AMP + Nicotinamide ribonucleotide in the cytosol. NAD+ phosphohydrolase (EC 3.6.1.23, 3.6.1.9, 3.6.1.19), encoded by QQQ96275_1. KEGG R00103; MetaNetX MNXR101861.
- NH3 + ATP + Deamido-NAD => PPi + 2 H+ + NAD + AMP in the cytosol. deamido-NAD+:ammonia ligase (AMP-forming) (EC 6.3.5.1), encoded by QQQ96294_1. KEGG R00189; MetaNetX MNXR101897.
- H2O + ATP + L-Glutamine + Deamido-NAD => PPi + 2 H+ + NAD + L-Glutamate + AMP in the cytosol. Deamido-NAD+:L-glutamine amido-ligase (AMP-forming) (EC 6.3.5.1), encoded by QQQ96294_1. KEGG R00257; MetaNetX MNXR97678.
- H2O + Deamido-NAD => 2 H+ + AMP + Nicotinate ribonucleotide in the cytosol. Deamino-NAD+ nucleotidohydrolase (EC 3.6.1.23, 3.6.1.9, 3.6.1.19), encoded by QQQ96275_1. KEGG R03004; MetaNetX MNXR97624.